# Cardiolipin Biosynthesis CL(14:1(11Z)/18:1(11Z)/20:0/20:0) (PW010289)

Organism: Saccharomyces cerevisiae S288C
Source: YMDB

## Reactions of these enzymes among the pathway's metabolites
1. PA(14:1(11Z)/18:1(11Z)) + Hydrogen Ion + Cytidine triphosphate => Pyrophosphate + CDP-DG(14:1(11Z)/18:1(11Z)); enzyme: Phosphatidate cytidylyltransferase (CDS1), Phosphatidate cytidylyltransferase, mitochondrial (TAM41)
2. CDP-DG(14:1(11Z)/18:1(11Z)) + Glycerol 3-phosphate => PGP(14:1(11Z)/18:1(11Z)) + Hydrogen Ion + Cytidine monophosphate; enzyme: CDP-diacylglycerol--glycerol-3-phosphate 3-phosphatidyltransferase (PGS1)
3. PGP(14:1(11Z)/18:1(11Z)) + Water => Phosphate + PG(14:1(11Z)/18:1(11Z)); enzyme: Phosphatidylglycerophosphatase GEP4, mitochondrial (GEP4)
4. PG(14:1(11Z)/18:1(11Z)) + CDP-DG(20:0/20:0) => Cytidine monophosphate + Hydrogen Ion + CL(14:1(11Z)/18:1(11Z)/20:0/20:0); enzyme: Cardiolipin synthase (CRD1)
5. CL(14:1(11Z)/18:1(11Z)/20:0/20:0) => 1-MLCL(0:0/16:0/16:0/16:0); enzyme: Cld1p (N1P9W4)
6. 2-MLCL(16:0/16:0/16:0/0:0) => CL(14:1(11Z)/18:1(11Z)/20:0/20:0); enzyme: Taz1p (N1NWI7)

## Proteins
Probable 1-acyl-sn-glycerol-3-phosphate acyltransferase (SLC1, YDL052C, P33333); Glycerol-3-phosphate O-acyltransferase 1 (GPT1, YBL011W, P32784); Glycerol-3-phosphate O-acyltransferase 2 (GPT2, YKR067W, P36148); Lysophospholipid acyltransferase (ALE1, YOR175C, Q08548); CDP-diacylglycerol--glycerol-3-phosphate 3-phosphatidyltransferase (PGS1, YCL004W, P25578); Phosphatidate cytidylyltransferase (CDS1, YBR029C, P38221); Cardiolipin synthase (CRD1, YDL142C, Q07560); Lipase 5 (TGL5, YOR081C, Q12043); Lipase 4 (TGL4, YKR089C, P36165); Phosphatidylglycerophosphatase GEP4, mitochondrial (GEP4, YHR100C, P38812); Taz1p (N1NWI7); Cld1p (N1P9W4); Mitochondrial distribution and morphology protein 35 (MDM35, YKL053C-A, O60200); Mitochondrial distribution and morphology protein 10 (MDM10, YAL010C, P18409); Maintenance of mitochondrial morphology protein 1 (MMM1, YLL006W, P41800); Mitochondrial distribution and morphology protein 34 (MDM34, YGL219C, P53083); Phosphatidate cytidylyltransferase, mitochondrial (TAM41, YGR046W, P53230); Protein UPS1, mitochondrial (UPS1, YLR193C, Q05776); Lysophosphatidic acid:oleoyl-CoA acyltransferase 1 (LOA1, YPR139C, Q06508); Mitochondrial distribution and morphology protein 12 (MDM12, YOL009C, Q92328)

## Metabolites
Coenzyme A; Glycerol 3-phosphate; Pyrophosphate; LPA(16:0/0:0); Cytidine triphosphate; Palmityl-CoA; Dihydroxyacetone phosphate; Cytidine monophosphate; NADPH; NADP; hexadec-2-enoyl-CoA; palmitoyl-CoA; hydron; water; phosphate; PA(16:0/16:1(9Z)); CL(14:1(11Z)/18:1(11Z)/20:0/20:0); 1-MLCL(0:0/16:0/16:0/16:0); 2-MLCL(16:0/16:0/16:0/0:0); CDP-DG(14:1(11Z)/18:1(11Z)); CDP-DG(20:0/20:0); PA(14:1(11Z)/18:1(11Z)); PGP(14:1(11Z)/18:1(11Z)); PG(14:1(11Z)/18:1(11Z)); Glycerone phosphate